Pathway: 2-Oxocarboxylic acid metabolism - Campylobacter jejuni subsp. jejuni IA3902
KEGG pathway cji01210
Organism: Campylobacter jejuni subsp. jejuni IA3902 (Prokaryotes > Bacteria > Campylobacterota > Campylobacter)
Genes are placed on KEGG's reference pathway by orthology. The organism may not use every step.
Class: Pathway map

Valine/isoleucine biosynthesis, pyruvate => valine / 2-oxobutanoate => isoleucine (module M00019, complete in this genome)
(1) Pyruvate => (S)-2-Acetolactate. (S)-2-Acetolactate + CO2 <=> 2 Pyruvate (R00226, EC 2.2.1.6). Catalysed by acetolactate synthase I/II/III large subunit: ilvB (CJSA_0542); acetolactate synthase I/III small subunit: ilvH (CJSA_0543).
(2) (S)-2-Acetolactate <=> 3-Hydroxy-3-methyl-2-oxobutanoic acid (R05071, EC 1.1.1.86). Catalysed by ketol-acid reductoisomerase: ilvC (CJSA_0599).
(3) 3-Hydroxy-3-methyl-2-oxobutanoic acid => (R)-2,3-Dihydroxy-3-methylbutanoate. (R)-2,3-Dihydroxy-3-methylbutanoate + NADP+ <=> 3-Hydroxy-3-methyl-2-oxobutanoic acid + NADPH + H+ (R04440, EC 1.1.1.86). Catalysed by ketol-acid reductoisomerase: ilvC.
Alternative to steps 2-3: (S)-2-Acetolactate => (R)-2,3-Dihydroxy-3-methylbutanoate. (R)-2,3-Dihydroxy-3-methylbutanoate + NADP+ <=> (S)-2-Acetolactate + NADPH + H+ (R04439, EC 1.1.1.86). Catalysed by ketol-acid reductoisomerase: ilvC.
(4) (R)-2,3-Dihydroxy-3-methylbutanoate => 3-Methyl-2-oxobutanoic acid. (R)-2,3-Dihydroxy-3-methylbutanoate <=> 3-Methyl-2-oxobutanoic acid + H2O (R04441, EC 4.2.1.9). Catalysed by dihydroxy-acid dehydratase: ilvD (CJSA_0013).
(5) 3-Methyl-2-oxobutanoic acid <=> L-Valine. L-Valine + 2-Oxoglutarate <=> 3-Methyl-2-oxobutanoic acid + L-Glutamate (R01214, EC 2.6.1.42). Catalysed by branched-chain amino acid aminotransferase: ilvE (CJSA_0246).
(6) New starting compound: 2-Oxobutanoate => (S)-2-Aceto-2-hydroxybutanoate. Pyruvate + 2-Oxobutanoate <=> (S)-2-Aceto-2-hydroxybutanoate + CO2 (R08648, EC 2.2.1.6). Catalysed by acetolactate synthase I/II/III large subunit: ilvB; acetolactate synthase I/III small subunit: ilvH.
(7) (S)-2-Aceto-2-hydroxybutanoate <=> (R)-3-Hydroxy-3-methyl-2-oxopentanoate (R05069, EC 1.1.1.86). Catalysed by ketol-acid reductoisomerase: ilvC.
(8) (R)-3-Hydroxy-3-methyl-2-oxopentanoate => (R)-2,3-Dihydroxy-3-methylpentanoate. (R)-2,3-Dihydroxy-3-methylpentanoate + NADP+ <=> (R)-3-Hydroxy-3-methyl-2-oxopentanoate + NADPH + H+ (R05068, EC 1.1.1.86). Catalysed by ketol-acid reductoisomerase: ilvC.
(9) (R)-2,3-Dihydroxy-3-methylpentanoate => (S)-3-Methyl-2-oxopentanoic acid. (R)-2,3-Dihydroxy-3-methylpentanoate <=> (S)-3-Methyl-2-oxopentanoic acid + H2O (R05070, EC 4.2.1.9). Catalysed by dihydroxy-acid dehydratase: ilvD.
(10) (S)-3-Methyl-2-oxopentanoic acid <=> L-Isoleucine. L-Isoleucine + 2-Oxoglutarate <=> (S)-3-Methyl-2-oxopentanoic acid + L-Glutamate (R02199, EC 2.6.1.42). Catalysed by branched-chain amino acid aminotransferase: ilvE.

Citrate cycle, first carbon oxidation, oxaloacetate => 2-oxoglutarate (module M00010, complete in this genome)
(1) Oxaloacetate + Acetyl-CoA => Citrate. Citrate + CoA <=> Acetyl-CoA + H2O + Oxaloacetate (R00351, EC 2.3.3.1). Catalysed by citrate synthase: gltA (CJSA_1592).
(2) Citrate => Isocitrate. Citrate <=> cis-Aconitate + H2O (R01325, EC 4.2.1.3). Catalysed by aconitate hydratase 2 / 2-methylisocitrate dehydratase: acnB (CJSA_0790). Then: Isocitrate <=> cis-Aconitate + H2O (R01900, EC 4.2.1.3). Catalysed by aconitate hydratase 2 / 2-methylisocitrate dehydratase: acnB. Alternatively: Citrate <=> Isocitrate (R01324, EC 4.2.1.3). Catalysed by aconitate hydratase 2 / 2-methylisocitrate dehydratase: acnB.
(3) Isocitrate => 2-Oxoglutarate. Isocitrate + NADP+ <=> Oxalosuccinate + NADPH + H+ (R01899, EC 1.1.1.42). Catalysed by isocitrate dehydrogenase: icd (CJSA_0498). Then: Oxalosuccinate <=> 2-Oxoglutarate + CO2 (R00268, EC 1.1.1.42). Catalysed by isocitrate dehydrogenase: icd. Alternatively: Isocitrate + NADP+ <=> 2-Oxoglutarate + CO2 + NADPH + H+ (R00267, EC 1.1.1.42). Catalysed by isocitrate dehydrogenase: icd.

Leucine biosynthesis, 2-oxoisovalerate => 2-oxoisocaproate (module M00432, complete in this genome)
(1) 3-Methyl-2-oxobutanoic acid + Acetyl-CoA => alpha-Isopropylmalate. alpha-Isopropylmalate + CoA <=> Acetyl-CoA + 3-Methyl-2-oxobutanoic acid + H2O (R01213, EC 2.3.3.13). Catalysed by 2-isopropylmalate synthase: CJSA_0511, leuA (CJSA_1628).
(2) alpha-Isopropylmalate => (2R,3S)-3-Isopropylmalate. alpha-Isopropylmalate <=> 2-Isopropylmaleate + H2O (R03968, EC 4.2.1.33). Catalysed by 3-isopropylmalate/(R)-2-methylmalate dehydratase large subunit: leuC (CJSA_1626); 3-isopropylmalate/(R)-2-methylmalate dehydratase small subunit: leuD (CJSA_1625). Then: (2R,3S)-3-Isopropylmalate <=> 2-Isopropylmaleate + H2O (R04001, EC 4.2.1.33). Catalysed by 3-isopropylmalate/(R)-2-methylmalate dehydratase large subunit: leuC; 3-isopropylmalate/(R)-2-methylmalate dehydratase small subunit: leuD.
(3) (2R,3S)-3-Isopropylmalate => 4-Methyl-2-oxopentanoate. (2R,3S)-3-Isopropylmalate + NAD+ <=> (2S)-2-Isopropyl-3-oxosuccinate + NADH + H+ (R04426, EC 1.1.1.85). Catalysed by 3-isopropylmalate dehydrogenase: leuB (CJSA_1627). Then: 4-Methyl-2-oxopentanoate + CO2 <=> (2S)-2-Isopropyl-3-oxosuccinate (R01652). Non-enzymatic.

Ornithine biosynthesis, glutamate => ornithine (module M00028, partly present)
(1) L-Glutamate => N-Acetyl-L-glutamate. Acetyl-CoA + L-Glutamate <=> CoA + N-Acetyl-L-glutamate (R00259, EC 2.3.1.1). Catalysed by N-acetylglutamate synthase: CJSA_0202.
(2) N-Acetyl-L-glutamate => N-Acetyl-L-glutamate 5-phosphate. ATP + N-Acetyl-L-glutamate <=> ADP + N-Acetyl-L-glutamate 5-phosphate (R02649, EC 2.7.2.8). Catalysed by acetylglutamate kinase: argB (CJSA_0203).
(3) N-Acetyl-L-glutamate 5-phosphate => N-Acetyl-L-glutamate 5-semialdehyde. N-Acetyl-L-glutamate 5-semialdehyde + Orthophosphate + NADP+ <=> N-Acetyl-L-glutamate 5-phosphate + NADPH + H+ (R03443, EC 1.2.1.38). Catalysed by N-acetyl-gamma-glutamyl-phosphate reductase: argC (CJSA_0201).
(4) N-Acetyl-L-glutamate 5-semialdehyde => N-Acetylornithine. N-Acetylornithine + 2-Oxoglutarate <=> N-Acetyl-L-glutamate 5-semialdehyde + L-Glutamate (R02283, EC 2.6.1.11). Catalysed by acetylornithine/N-succinyldiaminopimelate aminotransferase: argD (CJSA_0204).
(5) N-Acetylornithine => L-Ornithine. Reaction R00669 or R02282. No gene is listed for this step.

Isoleucine biosynthesis, pyruvate => 2-oxobutanoate (module M00535, partly present)
(1) Pyruvate => (R)-2-Methylmalate. Reaction R07399. No gene is listed for this step.
(2) (R)-2-Methylmalate => 2-Methylmaleate. (R)-2-Methylmalate <=> 2-Methylmaleate + H2O (R03896, EC 4.2.1.35). Catalysed by 3-isopropylmalate/(R)-2-methylmalate dehydratase large subunit: leuC; 3-isopropylmalate/(R)-2-methylmalate dehydratase small subunit: leuD.
(3) 2-Methylmaleate => D-erythro-3-Methylmalate. 2-Methylmaleate + H2O <=> D-erythro-3-Methylmalate (R03898, EC 4.2.1.35). Catalysed by 3-isopropylmalate/(R)-2-methylmalate dehydratase large subunit: leuC; 3-isopropylmalate/(R)-2-methylmalate dehydratase small subunit: leuD.
(4) D-erythro-3-Methylmalate => 2-Oxobutanoate. 2-Oxobutanoate + CO2 + NADH + H+ <=> D-erythro-3-Methylmalate + NAD+ (R00994, EC 1.1.1.85). Catalysed by 3-isopropylmalate dehydrogenase: leuB.

Further reactions
L-Aspartate => 4-Phospho-L-aspartate. ATP + L-Aspartate <=> ADP + 4-Phospho-L-aspartate (R00480, EC 2.7.2.4). Catalysed by aspartate kinase: lysC (CJSA_0550).
4-Phospho-L-aspartate => L-Aspartate 4-semialdehyde. L-Aspartate 4-semialdehyde + Orthophosphate + NADP+ <=> 4-Phospho-L-aspartate + NADPH + H+ (R02291, EC 1.2.1.11). Catalysed by aspartate-semialdehyde dehydrogenase: asd (CJSA_0966).
Links 2-Oxoglutarate + L-Phenylalanine and L-Glutamate + Phenylpyruvate. L-Phenylalanine + 2-Oxoglutarate <=> Phenylpyruvate + L-Glutamate (R00694, EC 2.6.1.1). Catalysed by aspartate aminotransferase: aspB (CJSA_0718).
Links 2-Oxoglutarate + L-Tyrosine and L-Glutamate + 3-(4-Hydroxyphenyl)pyruvate. L-Tyrosine + 2-Oxoglutarate <=> 3-(4-Hydroxyphenyl)pyruvate + L-Glutamate (R00734, EC 2.6.1.1). Catalysed by aspartate aminotransferase: aspB.
2-Oxoglutarate => Succinyl-CoA. 2 Reduced ferredoxin + Succinyl-CoA + CO2 + 2 H+ <=> 2 Oxidized ferredoxin + 2-Oxoglutarate + CoA (R01197, EC 1.2.7.11, 1.2.7.3). Catalysed by 2-oxoglutarate/2-oxoacid ferredoxin oxidoreductase subunit alpha: oorA (CJSA_0503); 2-oxoglutarate/2-oxoacid ferredoxin oxidoreductase subunit beta: oorB (CJSA_0504); 2-oxoglutarate ferredoxin oxidoreductase subunit delta: oorD (CJSA_0502); 2-oxoglutarate ferredoxin oxidoreductase subunit gamma: oorC (CJSA_0505).
Pyruvate => Acetyl-CoA. 2 Reduced ferredoxin + Acetyl-CoA + CO2 + 2 H+ <=> 2 Oxidized ferredoxin + Pyruvate + CoA (R01196, EC 1.2.7.1, 1.2.7.11). Catalysed by 2-oxoglutarate/2-oxoacid ferredoxin oxidoreductase subunit alpha: oorA; 2-oxoglutarate/2-oxoacid ferredoxin oxidoreductase subunit beta: oorB; pyruvate-ferredoxin/flavodoxin oxidoreductase: CJSA_1399.
Pyruvate => Acetyl-CoA. Pyruvate + CoA + Oxidized flavodoxin <=> Acetyl-CoA + CO2 + Reduced flavodoxin (R10866, EC 1.2.8.1). Catalysed by pyruvate-ferredoxin/flavodoxin oxidoreductase: CJSA_1399.
2-Oxobutanoate <=> (S)-2-Aminobutanoate. (S)-2-Aminobutanoate + 2-Oxoglutarate <=> 2-Oxobutanoate + L-Glutamate (R10991, EC 2.6.1.42). Catalysed by branched-chain amino acid aminotransferase: ilvE.
Oxaloacetate <=> L-Aspartate. L-Aspartate + 2-Oxoglutarate <=> Oxaloacetate + L-Glutamate (R00355, EC 2.6.1.1). Catalysed by aspartate aminotransferase: aspB.
alpha-Isopropylmalate => (2R,3S)-3-Isopropylmalate. (2R,3S)-3-Isopropylmalate <=> alpha-Isopropylmalate (R10170, EC 4.2.1.33). Catalysed by 3-isopropylmalate/(R)-2-methylmalate dehydratase large subunit: leuC; 3-isopropylmalate/(R)-2-methylmalate dehydratase small subunit: leuD.
(2R,3S)-3-Isopropylmalate => 4-Methyl-2-oxopentanoate. (2R,3S)-3-Isopropylmalate + NAD+ <=> 4-Methyl-2-oxopentanoate + CO2 + NADH + H+ (R10052, EC 1.1.1.85). Catalysed by 3-isopropylmalate dehydrogenase: leuB.
4-Methyl-2-oxopentanoate <=> L-Leucine. L-Leucine + 2-Oxoglutarate <=> 4-Methyl-2-oxopentanoate + L-Glutamate (R01090, EC 2.6.1.42). Catalysed by branched-chain amino acid aminotransferase: ilvE.
2-(2'-Methylthio)ethylmalic acid <=> 3-(2'-Methylthio)ethylmalic acid (R08620, EC 4.2.1.170). Catalysed by 3-isopropylmalate/(R)-2-methylmalate dehydratase large subunit: leuC.
Links 2-Oxo-5-methylthiopentanoic acid and Homomethionine. 2-Oxo-5-methylthiopentanoic acid + L-Amino acid <=> Homomethionine + 2-Oxo acid (R08622, EC 2.6.1.-). Catalysed by branched-chain amino acid aminotransferase: ilvE.
2-(3'-Methylthio)propylmalic acid <=> 3-(3'-Methylthio)propylmalic acid (R08624, EC 4.2.1.170). Catalysed by 3-isopropylmalate/(R)-2-methylmalate dehydratase large subunit: leuC.
Links 2-Oxo-6-methylthiohexanoic acid and Dihomomethionine. 2-Oxo-6-methylthiohexanoic acid + L-Amino acid <=> Dihomomethionine + 2-Oxo acid (R08626, EC 2.6.1.-). Catalysed by branched-chain amino acid aminotransferase: ilvE.
2-(4'-Methylthio)butylmalic acid <=> 3-(4'-Methylthio)butylmalic acid (R08628, EC 4.2.1.170). Catalysed by 3-isopropylmalate/(R)-2-methylmalate dehydratase large subunit: leuC.
2-(5'-Methylthio)pentylmalic acid <=> 3-(5'-Methylthio)pentylmalic acid (R08634, EC 4.2.1.170). Catalysed by 3-isopropylmalate/(R)-2-methylmalate dehydratase large subunit: leuC.
2-(6'-Methylthio)hexylmalic acid <=> 3-(6'-Methylthio)hexylmalic acid (R08641, EC 4.2.1.170). Catalysed by 3-isopropylmalate/(R)-2-methylmalate dehydratase large subunit: leuC.
2-(7'-Methylthio)heptylmalic acid <=> 3-(7'-Methylthio)heptylmalic acid (R08645, EC 4.2.1.170). Catalysed by 3-isopropylmalate/(R)-2-methylmalate dehydratase large subunit: leuC.

Modules complete in this genome
Valine/isoleucine biosynthesis, pyruvate => valine / 2-oxobutanoate => isoleucine (M00019)
Citrate cycle, first carbon oxidation, oxaloacetate => 2-oxoglutarate (M00010)
Leucine biosynthesis, 2-oxoisovalerate => 2-oxoisocaproate (M00432)
Pyruvate oxidation, pyruvate => acetyl-CoA (M00307)
